Primary bile acid biosynthesis in Faecalitalea cylindroides T2-87
Subsystem of 717960.3 (emmamglass/PATHGENN), a genome-scale metabolic model of Faecalitalea cylindroides T2-87. It holds 4 reactions and 1 gene.
The model file names no subsystems; reactions are grouped by the subsystem or pathway that their identifiers have in BiGG, VMH, KEGG or MetaCyc, so a group may be only a fragment of its pathway.
Identifiers like aarg:Aargi30884_20240 are KEGG genes, often of other species, which seem to stand in for this genome's matching genes.

- Glycochenodeoxycholate + H2O <-> Glycine + Chenodiol in the cytosol. Glycochenodeoxycholate amidohydrolase (EC 3.5.1.24), encoded by aarg:Aargi30884_20240.
- Glycocholate + H2O <-> Cholate + Glycine in the cytosol. Glycocholate amidohydrolase (EC 3.5.1.24), encoded by aarg:Aargi30884_20240.
- Taurocholate + H2O <-> Taurine + Cholate in the cytosol. Taurocholate amidohydrolase (EC 3.5.1.24), encoded by aarg:Aargi30884_20240.
- Taurochenodeoxycholate + H2O <-> Taurine + Chenodiol in the cytosol. chenodeoxycholoyltaurine amidohydrolase (EC 3.5.1.24, 3.5.1.74), encoded by aarg:Aargi30884_20240.